EMBL GEMs Cardinium endosymbiont cEper1 of Encarsia pergandiella: Cofactor and Prosthetic Group Biosynthesis
Organism: Cardinium endosymbiont cEper1 of Encarsia pergandiella
50 reactions and 19 genes.
The model file names no subsystems; reactions are grouped by the subsystem or pathway that their identifiers have in BiGG, VMH, KEGG or MetaCyc, so a group may be only a fragment of its pathway.

reaction | equation | compartment | EC | gene rule | PMID
4-Hydroxy-L-threonine kinase | 4-Hydroxy-L-threonine + ATP → ADP + H+ + O-Phospho-4-hydroxy-L-threonine | cytosol | 2.7.1 | - | -
O-Phospho-4-hydroxy-L-threonine:2-oxoglutarate aminotransferase | L-Glutamate + 2-Oxo-3-hydroxy-4-phosphobutanoate ⇌ 2-Oxoglutarate + O-Phospho-4-hydroxy-L-threonine | cytosol | 2.6.1.52 | - | -
4-aminobenzoate synthase | 4-amino-4-deoxychorismate → 4-Aminobenzoate + H+ + Pyruvate | cytosol | 4.1.3.38 | WP_050999965.1 | -
1-deoxy-D-xylulose 5-phosphate synthase | Glyceraldehyde 3-phosphate + H+ + Pyruvate → CO2 + 1-deoxy-D-xylulose 5-phosphate | cytosol | 2.2.1.7 | - | -
1-deoxy-D-xylulose reductoisomerase | 1-deoxy-D-xylulose 5-phosphate + H+ + NADPH → 2-C-methyl-D-erythritol 4-phosphate + NADP+ | cytosol | 1.1.1.267 | - | -
2-C-methyl-D-erythritol 4-phosphate cytidylyltransferase | 2-C-methyl-D-erythritol 4-phosphate + CTP + H+ → 4-(cytidine 5'-diphospho)-2-C-methyl-D-erythritol + Diphosphate | cytosol | 2.7.7.60 | - | -
4-(cytidine 5'-diphospho)-2-C-methyl-D-erythritol kinase | 4-(cytidine 5'-diphospho)-2-C-methyl-D-erythritol + ATP → 2-phospho-4-(cytidine 5'-diphospho)-2-C-methyl-D-erythritol + ADP + H+ | cytosol | 2.7.1.148 | - | -
2-C-methyl-D-erythritol 2,4-cyclodiphosphate synthase | 2-phospho-4-(cytidine 5'-diphospho)-2-C-methyl-D-erythritol → 2-C-methyl-D-erythritol 2,4-cyclodiphosphate + CMP | cytosol | 4.6.1.12 | - | -
Biotin synthase (ala-L producing) | L-Cysteine + Dethiobiotin → L-Alanine + Biotin + 2 H+ | cytosol | - | WP_014934708.1 | -
Alanine transaminase | L-Alanine + Pyridoxal 5'-phosphate → Pyridoxamine 5'-phosphate + Pyruvate | cytosol | - | WP_041546274.1 | -
Pyridoxamine 5'-phosphate oxidase | H2O + O2 + Pyridoxamine 5'-phosphate → Hydrogen peroxide + Ammonium + Pyridoxal 5'-phosphate | cytosol | 1.4.3.5 | - | -
D-alanine transaminase | D-Alanine + Pyridoxal 5'-phosphate → Pyridoxamine 5'-phosphate + Pyruvate | cytosol | - | WP_041546274.1 | -
Biotin synthase | Dethiobiotin + 2 Sulfur ⇌ Biotin + Hydrogen sulfide | cytosol | 2.8.1.6 | - | -
Biotin synthase | S-Adenosyl-L-methionine + Dethiobiotin + Sulfur → Biotin + 5'-Deoxyadenosine + H+ + L-Methionine | cytosol | 2.8.1.6 | WP_014934708.1 | -
5'-deoxyadenosine nuclosidase | 5'-Deoxyadenosine + H2O → 5'-deoxyribose + Adenine | cytosol | - | - | -
Dihydrofolate reductase | 7,8-Dihydrofolate + H+ + NADPH ⇌ NADP+ + 5,6,7,8-Tetrahydrofolate | cytosol | 1.5.1.3 | WP_014934922.1 | -
1-hydroxy-2-methyl-2-(E)-butenyl 4-diphosphate reductase (dmpp) | H+ + 1-hydroxy-2-methyl-2-(E)-butenyl 4-diphosphate + NADH → Dimethylallyl diphosphate + H2O + NAD+ | cytosol | 1.17.1.2 | WP_014934735.1 | -
Dimethylallyltranstransferase | Dimethylallyl diphosphate + Isopentenyl diphosphate → Geranyl diphosphate + Diphosphate | cytosol | 2.5.1.1 | - | -
Geranyltranstransferase | Geranyl diphosphate + Isopentenyl diphosphate → Farnesyl diphosphate + Diphosphate | cytosol | 2.5.1.10 | - | -
Octaprenyl pyrophosphate synthase | Farnesyl diphosphate + 5 Isopentenyl diphosphate → All-trans-Octaprenyl diphosphate + 5 Diphosphate | cytosol | 2.5.1.90 | - | -
1,4-dihydroxy-2-naphthoate octaprenyltransferase | 1,4-Dihydroxy-2-naphthoate + H+ + All-trans-Octaprenyl diphosphate → 2-Demethylmenaquinol 8 + CO2 + Diphosphate | cytosol | 2.5.1.74 | - | -
S-adenosylmethione:2-demthylmenaquinole methyltransferase (menaquinone 8) | 2-Demethylmenaquinol 8 + S-Adenosyl-L-methionine → S-Adenosyl-L-homocysteine + H+ + Menaquinol 8 | cytosol | 2.1.1.163 | - | -
Erythrose 4-phosphate dehydrogenase | D-Erythrose 4-phosphate + H2O + NAD+ ⇌ 4-Phospho-D-erythronate + 2 H+ + NADH | cytosol | 1.2.1.72 | WP_014934656.1 | -
Erythronate 4-phosphate (4per) dehydrogenase | 4-Phospho-D-erythronate + NAD+ ⇌ H+ + NADH + 2-Oxo-3-hydroxy-4-phosphobutanoate | cytosol | 1.1.1.290 | - | -
GDP diphosphokinase | ATP + GDP → AMP + H+ + Guanosine 3',5'-bis(diphosphate) | cytosol | 2.7.6.5 | WP_083851394.1 | -
Guanosine-3',5'-bis(diphosphate) 3'-diphosphatase | H2O + Guanosine 3',5'-bis(diphosphate) → GDP + Diphosphate | cytosol | 3.1.7.2 | WP_083851394.1 | -
Glutathione oxidoreductase | Oxidized glutathione + H+ + NADPH ⇌ 2 Reduced glutathione + NADP+ | cytosol | 1.8.1.7 | - | -
GTP diphosphokinase | ATP + GTP → AMP + Guanosine 3'-diphosphate 5'-triphosphate + H+ | cytosol | 2.7.6.5 | WP_014934945.1 or WP_083851394.1 | -
Guanosine 3'-diphosphate 5'-triphosphate 3'-diphosphatase | Guanosine 3'-diphosphate 5'-triphosphate + H2O → GTP + Diphosphate | cytosol | 3.1.7.2 | WP_083851394.1 | -
Guanosine-5'-triphosphate,3'-diphosphate diphosphatase | Guanosine 3'-diphosphate 5'-triphosphate + H2O → H+ + Phosphate + Guanosine 3',5'-bis(diphosphate) | cytosol | 3.6.1.40 | WP_014934654.1 | -
1-hydroxy-2-methyl-2-(E)-butenyl 4-diphosphate reductase (ipdp) | H+ + 1-hydroxy-2-methyl-2-(E)-butenyl 4-diphosphate + NADH → H2O + Isopentenyl diphosphate + NAD+ | cytosol | 1.17.1.2 | WP_014934735.1 | -
Lipoyl(octanoyl) transferase | H+ + Octanoyl-ACP (n-C8:0ACP) → Acyl carrier protein + Octanoate (protein bound) | cytosol | - | WP_014934469.1 | -
Lipoate synthase | [4Fe-4S] iron-sulfur cluster + 2 S-Adenosyl-L-methionine + H+ + NAD+ + Octanoate (protein bound) → [2Fe-2S] iron-sulfur cluster + 2 5'-Deoxyadenosine + 2 Fe2+ + Lipoate (protein bound) + 2 L-Methionine + NADH | cytosol | - | WP_014934884.1 | -
Biotin synthase | [2Fe-2S] iron-sulfur cluster + S-Adenosyl-L-methionine + Dethiobiotin → [2Fe-1S] desulfurated iron-sulfur cluster + Biotin + 5'-Deoxyadenosine + H+ + L-Methionine | cytosol | - | WP_014934708.1 | -
SUF [2Fe-2S] regeneration | [2Fe-1S] desulfurated iron-sulfur cluster + ATP + H2O + SufBCD scaffold complex + SufSE with bound sulfur → ADP + 5 H+ + Phosphate + SufBCD with bound [2Fe-2S] cluster + SufSE sulfur acceptor complex | cytosol | - | WP_014934581.1 and WP_014934766.1 and WP_014934767.1 and WP_014934768.1 and WP_014934769.1 | -
SUF [2Fe-2S] Synthesis II | ATP + FADH2 + 2 Fe2+ + H2O + SufBCD with bound [2Fe-2S] cluster + 2 SufSE with bound sulfur → ADP + FAD + 7 H+ + Phosphate + SufBCD with two bound [2Fe-2S] clusters + 2 SufSE sulfur acceptor complex | cytosol | - | - | -
SUF [4Fe-4S] Reduction | FADH2 + 2 H+ + SufBCD with two bound [2Fe-2S] clusters → FAD + SufBCD with bound [4Fe-4S] cluster | cytosol | - | WP_014934581.1 and WP_014934768.1 and WP_014934769.1 | -
SUF [4Fe-4S] Transfer | 4 H+ + SufBCD with bound [4Fe-4S] cluster → [4Fe-4S] iron-sulfur cluster + SufBCD scaffold complex | cytosol | - | - | -
Iron-sulfur cluster damage (peroxide, spontaneous) | 2 [4Fe-4S] iron-sulfur cluster + 2 H+ + Hydrogen peroxide → 2 [3Fe-4S] damaged iron-sulfur cluster + 2 Fe3+ + 2 H2O | cytosol | - | none (spontaneous) | -
Iron-sulfur cluster repair | [3Fe-4S] damaged iron-sulfur cluster + Fe2+ → [4Fe-4S] iron-sulfur cluster | cytosol | - | - | -
SUF Cysteine desulfuration | L-Cysteine + SufSE sulfur acceptor complex → L-Alanine + SufSE with bound sulfur | cytosol | - | WP_014934766.1 and WP_014934767.1 | -
NAD diphosphatase | H2O + NAD+ → AMP + 2 H+ + NMN | cytosol | 3.6.1.9 | WP_014934941.1 | -
Nicotinamide-nucleotide adenylyltransferase | ATP + H+ + NMN → NAD+ + Diphosphate | cytosol | 2.7.7.18 | - | -
NAD kinase | ATP + NAD+ → ADP + H+ + NADP+ | cytosol | 2.7.1.23 | WP_014934221.1 | -
Naphthoate synthase | O-Succinylbenzoyl-CoA → CoA + 1,4-Dihydroxy-2-naphthoate | cytosol | 4.1.3.36 | - | -
Riboflavin kinase | ATP + Riboflavin → ADP + FMN + H+ | cytosol | 2.7.1.26 | - | -
FMN adenylyltransferase | ATP + FMN + H+ → FAD + Diphosphate | cytosol | 2.7.7.2 | - | -
Thiamine kinase | ATP + Thiamin → ADP + H+ + Thiamin monophosphate | cytosol | 2.7.1.89 | - | -
Thiamine-phosphate kinase | ATP + Thiamin monophosphate → ADP + Thiamine diphosphate | cytosol | 2.7.4.16 | - | -
Thiamin pyrophosphatase | H2O + Thiamine diphosphate → H+ + Phosphate + Thiamin monophosphate | cytosol | 3.6.1.15 | WP_014934764.1 | -

Genes: WP_050999965.1, WP_041546274.1, WP_014934708.1, WP_014934922.1, WP_014934735.1, WP_014934656.1, WP_083851394.1, WP_014934654.1, WP_014934945.1, WP_014934469.1, WP_014934884.1, WP_014934941.1, WP_014934221.1, WP_014934581.1, WP_014934766.1, WP_014934767.1, WP_014934768.1, WP_014934769.1, WP_014934764.1